Tyrosine, Tryptophan, and Phenylalanine Metabolism in an organism or community that the file does not name
Subsystem of SRR9274755.asm1 (Gibbons-Lab/2021_microbiome_course_data), a genome-scale metabolic model of an organism or community that the file does not name. It holds 20 reactions and 24 genes.
The model file names no subsystems; reactions are grouped by the subsystem or pathway that their identifiers have in BiGG, VMH, KEGG or MetaCyc, so a group may be only a fragment of its pathway.

1. 3-deoxy-D-arabino-heptulosonate 7-phosphate synthetase, EC 2.5.1.54
   D-Erythrose 4-phosphate + H2O + Phosphoenolpyruvate -> 2-Dehydro-3-deoxy-D-arabino-heptonate 7-phosphate + Phosphate  (cytosol)
   Genes: k141_100_114
   Rhea 14717, 14718; KEGG R01826; MetaNetX MNXR97218

2. 3-dehydroquinate synthase, EC 4.2.3.4
   2-Dehydro-3-deoxy-D-arabino-heptonate 7-phosphate -> 3-Dehydroquinate + Phosphate  (cytosol)
   Genes: k141_119_89 or k141_29_50
   Rhea 21968, 21969; KEGG R03083; MetaNetX MNXR97447

3. 3-dehydroquinate dehydratase, irreversible, EC 4.2.1.10
   3-Dehydroquinate -> 3-Dehydroshikimate + H2O  (cytosol)
   Genes: k141_119_89 or k141_17_49 or k141_93_57
   Rhea 21096, 21097; KEGG R03084; MetaNetX MNXR97449

4. Shikimate dehydrogenase, EC 1.1.1.25, 1.1.1.282
   3-Dehydroshikimate + H+ + Nicotinamide adenine dinucleotide phosphate - reduced <-> Nicotinamide adenine dinucleotide phosphate + Shikimate  (cytosol)
   Genes: k141_119_89 or k141_92_68
   Rhea 17737, 17738; KEGG R02413; MetaNetX MNXR104378

5. Shikimate kinase, EC 2.7.1.71
   ATP + Shikimate -> ADP + H+ + Shikimate 5-phosphate  (cytosol)
   Genes: k141_119_89 or k141_29_50
   Rhea 13121, 13122; KEGG R02412; MetaNetX MNXR104379

6. 3-phosphoshikimate 1-carboxyvinyltransferase, EC 2.5.1.19
   Phosphoenolpyruvate + Shikimate 5-phosphate <-> 5-O-(1-Carboxyvinyl)-3-phosphoshikimate + Phosphate  (cytosol)
   Genes: k141_119_89
   Rhea 21256, 21257; KEGG R03460; MetaNetX MNXR103226

7. Chorismate synthase, EC 4.2.3.5
   5-O-(1-Carboxyvinyl)-3-phosphoshikimate -> Chorismate + Phosphate  (cytosol)
   Genes: k141_92_64
   Rhea 21020, 21021; KEGG R01714; MetaNetX MNXR96709

8. Anthranilate synthase, EC 4.1.3.27
   Chorismate + L-Glutamine -> Anthranilate + L-Glutamate + H+ + Pyruvate  (cytosol)
   Genes: k141_120_45 or k141_120_46 or k141_120_47 or (k141_120_45 and k141_120_46) or (k141_120_45 and k141_120_47)
   Rhea 21732, 21733; KEGG R00986; MetaNetX MNXR95843

9. Anthranilate phosphoribosyltransferase, EC 2.4.2.18
   Anthranilate + 5-Phospho-alpha-D-ribose 1-diphosphate -> Diphosphate + N-(5-Phospho-D-ribosyl)anthranilate  (cytosol)
   Genes: k141_120_45 or k141_120_46 or k141_120_47
   Rhea 11768, 11769; KEGG R01073; MetaNetX MNXR95842

10. Phosphoribosylanthranilate isomerase (irreversible), EC 5.3.1.24
   N-(5-Phospho-D-ribosyl)anthranilate -> 1-(2-Carboxyphenylamino)-1-deoxy-D-ribulose 5-phosphate  (cytosol)
   Genes: k141_120_48 or k141_120_49 or k141_126_72
   Rhea 21540, 21541; KEGG R03509; MetaNetX MNXR103156

11. Indole-3-glycerol-phosphate synthase, EC 4.1.1.48
   1-(2-Carboxyphenylamino)-1-deoxy-D-ribulose 5-phosphate + H+ -> C'-(3-Indolyl)-glycerol 3-phosphate + CO2 + H2O  (cytosol)
   Genes: k141_120_46 or k141_120_48
   Rhea 23476, 23477; KEGG R03508; MetaNetX MNXR100814

12. Tryptophan synthase (indoleglycerol phosphate), EC 4.2.1.20
   C'-(3-Indolyl)-glycerol 3-phosphate + L-Serine -> Glyceraldehyde 3-phosphate + H2O + L-Tryptophan  (cytosol)
   Genes: k141_120_44 or k141_120_50 or (k141_120_44 and k141_120_50) or (k141_120_50 and k141_8_6) or (k141_120_44 and k141_120_50 and k141_8_6)
   Rhea 10532, 10533; KEGG R02722; MetaNetX MNXR104343

13. Tryptophan synthase (indoleglycerol phosphate), EC 4.1.2.8, 4.2.1.20
   C'-(3-Indolyl)-glycerol 3-phosphate -> Glyceraldehyde 3-phosphate + Indole  (cytosol)
   Genes: k141_120_44 or k141_120_50 or (k141_120_44 and k141_120_50)
   Rhea 14081, 14082; KEGG R02340; MetaNetX MNXR99889

14. Tryptophan synthase (indole), EC 4.2.1.122, 4.2.1.20
   Indole + L-Serine -> H2O + L-Tryptophan  (cytosol)
   Genes: k141_120_44 or k141_8_6 or (k141_120_44 and k141_120_50)
   Rhea 26434, 26435; KEGG R00674; MetaNetX MNXR104946

15. Phenylalanine transaminase, EC 2.6.1.1, 2.6.1.5, 2.6.1.57, 2.6.1.9
   2-Oxoglutarate + L-Phenylalanine <-> L-Glutamate + Phenylpyruvate  (cytosol)
   Genes: k141_100_113 or k141_111_65 or k141_126_60 or k141_17_59 or k141_95_10 or (k141_17_59 and k141_63_12)
   Rhea 25152, 25153; KEGG R00694; MetaNetX MNXR126234

16. Tyrosine transaminase, EC 2.6.1.1, 2.6.1.5, 2.6.1.57, 2.6.1.9
   2-Oxoglutarate + L-Tyrosine <-> 3-(4-Hydroxyphenyl)pyruvate + L-Glutamate  (cytosol)
   Genes: k141_100_113 or k141_111_65 or k141_126_60 or k141_17_59 or k141_95_10 or (k141_17_59 and k141_63_12)
   Rhea 15093, 15094; KEGG R00734; MetaNetX MNXR105000

17. Tyrosine transaminase  irreversible, EC 2.6.1.1, 2.6.1.5, 2.6.1.57, 2.6.1.9
   3-(4-Hydroxyphenyl)pyruvate + L-Glutamate -> 2-Oxoglutarate + L-Tyrosine  (cytosol)
   Genes: k141_111_65 or k141_95_10
   Rhea 15093, 15094; KEGG R00734; MetaNetX MNXR105000

18. Chorismate mutase, EC 5.4.99.5
   Chorismate -> Prephenate  (cytosol)
   Genes: k141_100_112 or k141_100_114 or k141_100_115
   Rhea 13897, 13898; KEGG R01715; MetaNetX MNXR96708

19. Prephenate dehydrogenase, EC 1.3.1.12
   Nicotinamide adenine dinucleotide + Prephenate -> 3-(4-Hydroxyphenyl)pyruvate + CO2 + Nicotinamide adenine dinucleotide - reduced  (cytosol)
   Genes: k141_100_114 or k141_100_115
   Rhea 13869, 13870; KEGG R01728; MetaNetX MNXR103121

20. Prephenate dehydratase, EC 4.2.1.51, 4.2.1.91
   H+ + Prephenate -> CO2 + H2O + Phenylpyruvate  (cytosol)
   Genes: k141_100_112
   Rhea 21648, 21649; KEGG R01373; MetaNetX MNXR126086